Model Exported from COBRA Toolbox (Porthmeus/MeMoMe), a genome-scale metabolic model of an organism or community that the file does not name: subsystems with one or two reactions

- 60 ATP + 60 H2O + 0.5 Protein 1 gDW + 0.05 PG 1 gDW + 0.25 Peptidoglycan 1 gDW + 0.05 DNA 1 gDW + 0.1 RNA gDW → 60 H+ + 60 ADP + 60 Phosphate + Biomass in the cytosol. test11111, no gene assigned.
Subsystem: (00) Biomass

- ATP + H2O → H+ + ADP + Phosphate in the cytosol. ATP phosphohydrolase (protein-secreting) (EC 3.6.1.15, 3.6.1.3, 3.6.1.5), no gene assigned. GF.2.7.8.5.cpd15540
Subsystem: (00) Biomass: Non-growth associated maintenance

- H2O + D-fructose-1,6-bisphosphate → Phosphate + D-fructose-6-phosphate in the cytosol. D-Fructose-1,6-bisphosphate 1-phosphohydrolase (EC 3.1.3.11), no gene assigned.
Subsystem: (01.1) Gluconeogenesis

- H2O + (R)-S-Lactoylglutathione → H+ + GSH + D-Lactate in the cytosol. S-(2-Hydroxyacyl)glutathione hydrolase (EC 3.1.2.6), no gene assigned.
Subsystem: (02.8.2) Methylglyoxal Metabolism

- NAD + 2 Oxidizedferredoxin + 2 H2 ⇌ 3 H+ + NADH + 2 Reducedferredoxin in the cytosol. hydrogen:NAD+, ferredoxin oxidoreductase (EC 1.12.1.4), no gene assigned.
Subsystem: (04) ETC- NfnAB or HydABC

- NADP + H2 → H+ + NADPH in the cytosol. hydrogen:NADP+ oxidoreductase (EC 1.12.1.3), no gene assigned. Closed in the default model.
Subsystem: (04) ETC- hydrogenase - HndABCD

- 2 H+ + 2 Reducedferredoxin → 2 Oxidizedferredoxin + H2 in the cytosol. Reduced ferredoxin:H+ oxidoreductase (EC 1.12.7.2, 1.12.99.-), no gene assigned.
Subsystem: (04) ETC- hydrogenase - Fe

- H+ + Formate → CO2 + H2 in the cytosol. Formate-hydrogen lyase, no gene assigned. Closed in the default model.
Subsystem: (04) ETC- FHL

- H+ [cytosol] + NAD [cytosol] + 2 Reducedferredoxin [cytosol] + 2 Na+ [periplasm] ⇌ NADH [cytosol] + 2 Na+ [cytosol] + 2 Oxidizedferredoxin [cytosol]. RnfABCDEF complex (2 Na+), no gene assigned.
- 3 H+ [cytosol] + NAD [cytosol] + 2 Reducedferredoxin [cytosol] → NADH [cytosol] + 2 H+ [extracellular space] + 2 Oxidizedferredoxin [cytosol]. RnfABCDEF complex (2 H+), no gene assigned. Closed in the default model.
Subsystem: (04) ETC- Rnf complex

- H+ [cytosol] + NADH [cytosol] + 2 Na+ [cytosol] + Menaquinone 8 [compartment i] ⇌ NAD [cytosol] + Menaquinol 8 [compartment i] + 2 Na+ [periplasm]. Nqr complex (2 Na+), no gene assigned.
Subsystem: (04) ETC- Nqr complex

- 2 H+ [cytosol] + 0.5 O2 [cytosol] + Menaquinol 8 [compartment i] → H2O [cytosol] + 2 H+ [extracellular space] + Menaquinone 8 [compartment i]. cytochrome oxidase bd (menaquinol-8: 2 protons), no gene assigned. Closed in the default model.
- 2.5 H+ [cytosol] + 0.5 O2 [cytosol] + Ubiquinol-8 [compartment i] → H2O [cytosol] + 2.5 H+ [extracellular space] + Ubiquinone-8 [compartment i]. cytochrome oxidase bo3 (ubiquinol-8: 2.5 protons), no gene assigned.
Subsystem: (04) ETC: Complex IV

- 2 H+ [periplasm] + 3 Menaquinol 8 [compartment i] + Nitrite [periplasm] → 3 Menaquinone 8 [compartment i] + 2 H2O [periplasm] + NH3 [periplasm]. nitrite Reductase (Menaquinole-8, periplasm), no gene assigned.
Subsystem: (04) ETC: Nrf complex

- 2 O2- → H2O2 + O2 in the cytosol. Superoxide:superoxide oxidoreductase (EC 1.15.1.1), no gene assigned.
Subsystem: dimutase

- ADP [cytosol] + Phosphate [cytosol] + 4 H+ [periplasm] → 3 H+ [cytosol] + ATP [cytosol] + H2O [cytosol]. ATP synthase (four protons for one ATP) (EC 3.6.3.14, 7.1.2.2), no gene assigned. PMID 16967304.
Subsystem: (04) ETC: ATP synthease

- ATP + NAD ⇌ H+ + ADP + NADP in the cytosol. ATP:NAD+ 2'-phosphotransferase (EC 2.7.1.23), no gene assigned.
- NAD + TTP → H+ + NADP + dTDP in the cytosol. NAD kinase (dTTP) (EC 2.7.1.23), no gene assigned.
Subsystem: (04.1) Redox and phosphate metabolsim

- 2 NAD + H2O + UDP-glucose ⇌ 3 H+ + 2 NADH + UDPglucuronate in the cytosol. UDPglucose:NAD+ oxidoreductase (EC 1.1.1.22), no gene assigned.
Subsystem: (99) dead-end

- H2O + 2-Phosphoglycolate → H+ + Phosphate + Glycolate in the cytosol. 2-Phosphoglycolate phosphohydrolase (EC 3.1.3.18), no gene assigned.
- NAD + H2O + Glyoxalate ⇌ 2 H+ + NADH + Oxalate in the cytosol. aldehyde dehydrogenase (glyoxylate, NAD), no gene assigned.
Subsystem: (06) Glyoxalate Metabolism

- NAD + H2O + 4-Aminobutanal → 2 H+ + NADH + GABA in the cytosol. 4-aminobutanal:NAD+ 1-oxidoreductase (EC 1.2.1.-, 1.2.1.19, 1.2.1.3), no gene assigned.
- H2O + NADP + 4-Aminobutanal → 2 H+ + NADPH + GABA in the cytosol. 4-Aminobutyraldehyde:NAD+ oxidoreductase (EC 1.2.1.3), no gene assigned.
Subsystem: (07) Succinate Bypass

- ATP + CoA + Acetoacetate → PPi + Acetoacetyl-CoA + AMP in the cytosol. Acetoacetate:CoA ligase (AMP-forming) (EC 6.2.1.16), no gene assigned.
Subsystem: (08) Acetoacetate degradation

- Glycerone-phosphate → H+ + Phosphate + 2-Oxopropanal in the cytosol. Glycerone-phosphate phospho-lyase (EC 4.2.3.3), no gene assigned.
- H+ + ATP + Propionate ⇌ ADP + Propionyl phosphate in the cytosol. ATP:acetate phosphotransferase (EC 2.7.2.1, 2.7.2.15), no gene assigned.
Subsystem: (09) propanoyl-CoA

- L-Glutamate + Pyruvate → L-Alanine + 2-Oxoglutarate in the cytosol. L-Alanine:2-oxoglutarate aminotransferase (EC 2.6.1.2), no gene assigned.
Subsystem: (11) Alanine metabolism

- H+ + 2 Pyruvate → CO2 + ALCTT in the cytosol. pyruvate:pyruvate acetaldehydetransferase (decarboxylating) (EC 2.2.1.6), no gene assigned.
Subsystem: (12) Branched Amino acids- Leucine and Valine Biosynthesis

- 2-Oxoglutarate + L-Valine ⇌ L-Glutamate + 3-Methyl-2-oxobutanoate in the cytosol. L-Valine:2-oxoglutarate aminotransferase (EC 2.6.1.42, 2.6.1.6), no gene assigned.
Subsystem: (12.2) Branched Amino acids: Valine

- O2 + 2 Isobutyryl-CoA → 2 H2O + 2 Methacrylyl-CoA in the cytosol. 2-Methylpropanoyl-CoA:oxygen 2,3-oxidoreductase (EC 1.3.99.2), no gene assigned.
- O2 + 2 2-Methylbutyryl-CoA → 2 H2O + 2 Tiglyl-CoA in the cytosol. (S)-2-methylbutanoyl-CoA:oxygen 2,3-oxidoreductase (EC 1.3.99.2), no gene assigned.
Subsystem: Valine degradation (partial)

- NADP + (R)-3-Hydroxybutanoyl-CoA ⇌ H+ + NADPH + Acetoacetyl-CoA in the cytosol. (S)-3-Hydroxybutanoyl-CoA:NADP+ oxidoreductase (EC 1.1.1.157), no gene assigned.
- (R)-3-Hydroxybutanoyl-CoA ⇌ Crotonyl-CoA + H2O in the cytosol. (3R)-3-Hydroxybutanoyl-CoA hydro-lyase (EC 4.2.1.55), no gene assigned.
Subsystem: Leucine degradation (partial)

- L-Aspartate + 2-Oxoglutarate ⇌ Oxaloacetate + L-Glutamate in the cytosol. L-Aspartate:2-oxoglutarate aminotransferase (EC 2.6.1.1), no gene assigned.
Subsystem: (15.1) L-aspartate biosynthesis

- L-Aspartate ⇌ Fumarate + NH3 in the cytosol. L-Aspartate ammonia-lyase (EC 3.5.1.38, 4.3.1.1), no gene assigned.
Subsystem: (15.1.2) L-aspartate degradation

- H+ + L-Arginine → CO2 + Agmatine in the cytosol. L-Arginine carboxy-lyase (EC 4.1.1.19), no gene assigned.
- H2O + Agmatine → Urea + Putrescine in the cytosol. Agmatine amidinohydrolase (EC 3.5.3.11), no gene assigned.
Subsystem: (16.1) Arginine degradation

- 2-Oxoglutarate + Ornithine ⇌ L-Glutamate + L-Glutamate5-semialdehyde in the cytosol. L-Ornithine:2-oxo-acid aminotransferase (EC 2.6.1.13), no gene assigned.
Subsystem: (16.1) Proline biosynthesis (from ornithine)

- L-Glutamate5-semialdehyde ⇌ H+ + H2O + 1-Pyrroline-5-carboxylate in the cytosol. L-glutamate 5-semialdehyde dehydratase (spontaneous), no gene assigned.
- NAD + L-Proline ⇌ H+ + NADH + 1-Pyrroline-5-carboxylate in the cytosol. L-Proline:NAD+ 5-oxidoreductase (EC 1.5.1.2), no gene assigned.
Subsystem: (14) L-proline biosynthesis/degradation

- NAD + H2O + L-Glutamate5-semialdehyde → 2 H+ + NADH + L-Glutamate in the cytosol. L-Glutamate 5-semialdehyde:NAD+ oxidoreductase (EC 1.2.1.88, 1.5.1.12), no gene assigned. Closed in the default model.
Subsystem: (14) L-proline degradation

- L-Arginine + H2O → NH3 + Citrulline in the cytosol. L-Arginine iminohydrolase (EC 3.5.3.6), no gene assigned.
Subsystem: (16) Arginine degradation

- ATP + L-Aspartate + NH3 → PPi + AMP + L-Asparagine in the cytosol. L-Aspartate:ammonia ligase (AMP-forming) (EC 6.3.1.1, 6.3.5.4), no gene assigned.
Subsystem: Asparagine biosynthesis

- H2O + L-Asparagine → L-Aspartate + NH3 in the cytosol. L-Asparagine amidohydrolase (EC 3.5.1.1, 3.5.1.38), no gene assigned. Closed in the default model.
Subsystem: asparate degradation

- L-Threonine ⇌ Acetaldehyde + Glycine in the cytosol. L-Threonine acetaldehyde-lyase (EC 4.1.2.5), no gene assigned.
Subsystem: (17.3) threonine degradation

- NAD + 3-Phosphoglycerate ⇌ H+ + NADH + 3-Phosphonooxypyruvate in the cytosol. 3-Phospho-D-glycerate:NAD+ 2-oxidoreductase (EC 1.1.1.95), no gene assigned.
- 2-Oxoglutarate + phosphoserine ⇌ L-Glutamate + 3-Phosphonooxypyruvate in the cytosol. 3-Phosphoserine:2-oxoglutarate aminotransferase (EC 2.6.1.52), no gene assigned.
Subsystem: (18) Serine biosynthesis

- L-Serine → Pyruvate + NH3 in the cytosol. L-serine ammonia-lyase (EC 4.2.1.13, 4.3.1.17, 4.3.1.19), no gene assigned.
Subsystem: (18.1) Serine degradation

- Chorismate → Prephenate in the cytosol. Chorismate pyruvatemutase (EC 5.4.99.5), no gene assigned.
Subsystem: (20) Aromatics: Phenylalanine and Tyrosine Biosynthesis

- H+ + Prephenate → H2O + CO2 + Phenylpyruvate in the cytosol. Prephenate hydro-lyase (decarboxylating) (EC 4.2.1.51, 4.2.1.91), no gene assigned.
- 2-Oxoglutarate + L-Phenylalanine ⇌ L-Glutamate + Phenylpyruvate in the cytosol. L-Phenylalanine:2-oxoglutarate aminotransferase (EC 2.6.1.1, 2.6.1.5, 2.6.1.57), no gene assigned.
Subsystem: (20.1.1) Aromatics: Phenalanine biosynthesis

- H2O + L-Tryptophan → Pyruvate + NH3 + indol in the cytosol. L-Tryotophan indole-lyase (deaminating) (EC 4.1.99.1), no gene assigned.
Subsystem: (20.3.1) L-tryptophan degradation

- Acetyl-CoA + L-Serine → CoA + O-Acetyl-L-serine in the cytosol. serine O-acetyltransferase (EC 2.3.1.30), no gene assigned.
- H2S + O-Acetyl-L-serine → H+ + Acetate + L-Cysteine in the cytosol. O3-Acetyl-L-serine acetate-lyase (adding hydrogen sulfide) (EC 2.5.1.47, 2.5.1.65), no gene assigned.
Subsystem: (22.1.1) L-cysteine biosynthesis I

- H2S2O3 + trdrd + O-Acetyl-L-serine → 2 H+ + Acetate + trdox + Sulfite + L-Cysteine in the cytosol. cysteine synthase (Thiosulfate) (EC 2.5.1.47, 2.5.1.49), no gene assigned.
- H+ + Succinate + Cystathionine ⇌ L-Cysteine + O-Succinyl-L-homoserine in the cytosol. O-Succinyl-L-homoserine succinate-lyase (adding cysteine) (EC 2.5.1.48), no gene assigned.
Subsystem: (22.1.1) L-cysteine biosynthesis

- H2O + Cystathionine → Homocysteine + Pyruvate + NH3 in the cytosol. Cystathionine L-homocysteine-lyase (deaminating) (EC 4.4.1.8), no gene assigned.
Subsystem: cystathionine

- H2O + dAMP → Phosphate + Deoxyadenosine in the cytosol. 2'-Deoxyadenosine 5'-monophosphate phosphohydrolase (EC 3.1.3.5), no gene assigned.
Subsystem: (31.2) Purine Nucleotides Degradation: adenine and adenosine salvage

- H2O + XMP → Phosphate + Xanthosine in the cytosol. Xanthosine 5'-phosphate phosphohydrolase (EC 3.1.3.5), no gene assigned.
- H2O + IMP → Phosphate + Inosine in the cytosol. Inosine 5'-monophosphate phosphohydrolase (EC 3.1.3.5, 3.1.3.99), no gene assigned.
Subsystem: (31.2) Purine Nucleotides Degradation: adenosine nucleotides degradation I

- H2O + AMP → Phosphate + Adenosine in the cytosol. Adenosine 5'-monophosphate phosphohydrolase (EC 3.1.3.5), no gene assigned.
Subsystem: (31.2) Purine Nucleotides Degradation: adenosine nucleotides degradation II

- Phosphate + Xanthosine ⇌ Ribose 1-phosphate + XAN in the cytosol. Xanthosine:orthophosphate ribosyltransferase (EC 2.4.2.-, 2.4.2.1), no gene assigned.
- XAN + PRPP → PPi + XMP in the cytosol. XMP:pyrophosphate phosphoribosyltransferase (EC 2.4.2.22, 2.4.2.8), no gene assigned.
Subsystem: (31.2) Purine Nucleotides Degradation: xanthine and xanthosine salvage

- trdrd + GTP → trdox + H2O + dGTP in the cytosol. Ribonucleotide reductase: GTP (EC 1.17.4.2), no gene assigned.
- ATP + dGMP ⇌ ADP + dGDP in the cytosol. ATP:(d)GMP phosphotransferase (EC 2.7.4.12, 2.7.4.8), no gene assigned.
Subsystem: (31.3) Purine Nucleotide Biosynthesis: guanosine deoxyribonucleotides de novo biosynthesis I

- H2O + dGMP → Phosphate + Deoxyguanosine in the cytosol. 2'-Deoxyguanosine 5'-monophosphate phosphohydrolase (EC 3.1.3.5), no gene assigned.
Subsystem: (31.3) Purine Nucleotides Degradation

- Guanine + PRPP → PPi + GMP in the cytosol. GMP:pyrophosphate phosphoribosyltransferase (EC 2.4.2.22, 2.4.2.7, 2.4.2.8), no gene assigned.
Subsystem: (31.3) Purine Nucleotides Degradation: guanine and guanosine salvage II

- H2O + GMP → Phosphate + Guanosine in the cytosol. Guanosine 5'-monophosphate phosphohydrolase (EC 3.1.3.5), no gene assigned.
- Phosphate + Guanosine ⇌ Guanine + Ribose 1-phosphate in the cytosol. guanosine:orthophosphate ribosyltransferase (EC 2.4.2.1, 2.4.2.15), no gene assigned.
Subsystem: (31.3) Purine Nucleotides Degradation: Guanosine degradation III

- ATP + dUMP → ADP + dUDP in the cytosol. ATP:dTMP phosphotransferase (EC 2.7.4.4, 2.7.4.9), no gene assigned.
Subsystem: (32) Pyrimidine Nucleotide Biosynthesis: pyrimidine deoxyribonucleotides de novo biosynthesis

- ATP + dTDP → ADP + TTP in the cytosol. ATP:nucleoside-diphosphate phosphatransferase (EC 2.7.4.6), no gene assigned.
Subsystem: (32) Pyrimidine Nucleotide Biosynthesis- pyrimidine deoxyribonucleotides de novo biosynthesis III

- ATP + UMP → ADP + UDP in the cytosol. ATP:nucleoside-phosphate phosphotransferase (EC 2.7.4.14, 2.7.4.22, 2.7.4.4), no gene assigned.
Subsystem: (32.1) Pyrimidine Nucleotide Biosynthesis: UTP and CTP de novo biosynthesis

- H2O + dTMP → Phosphate + Thymidine in the cytosol. Thymidylate 5'-phosphohydrolase (EC 3.1.3.35, 3.1.3.5), no gene assigned.
Subsystem: (32.2) Pyrimidine Nucleotide Degradation: pyrimidine deoxyribonucleosides salvage

- Uracil + PRPP → PPi + UMP in the cytosol. UMP:pyrophosphate phosphoribosyltransferase (EC 2.4.2.9), no gene assigned.
Subsystem: (32.2) Pyrimidine Nucleotide Degradation: pyrimidine nucleobases salvage I

- ATP + Uridine → H+ + ADP + UMP in the cytosol. ATP:uridine 5'-phosphotransferase (EC 2.7.1.48), no gene assigned.
- GTP + Uridine → H+ + GDP + UMP in the cytosol. GTP:uridine 5'-phosphotransferase (EC 2.7.1.48), no gene assigned.
Subsystem: (32.2) Pyrimidine Nucleotide Degradation: pyrimidine ribonucleosides salvage I

- H2O + UMP → Phosphate + Uridine in the cytosol. Uridine 5'-monophosphate phosphohydrolase (EC 3.1.3.5), no gene assigned.
Subsystem: (32.2) Pyrimidine Nucleotide Degradation: UTP and CTP dephosphorylation I

- ATP + CMP ⇌ ADP + CDP in the cytosol. ATP:CMP phosphotransferase (EC 2.7.4.14, 2.7.4.25), no gene assigned.
Subsystem: (32.3) Pyrimidine Nucleotide Biosynthesis: CMP phosphorylation

- ATP + H2O + L-Glutamine + UTP → 2 H+ + ADP + Phosphate + L-Glutamate + CTP in the cytosol. UTP:ammonia ligase(ADP-forming) (EC 6.3.4.2), no gene assigned.
Subsystem: (32.3) Pyrimidine Nucleotide Biosynthesis: UTP and CTP de novo biosynthesis

- H2O + CMP → Cytidine + Phosphate in the cytosol. Cytidine-5'-monophosphate phosphohydrolase (EC 3.1.3.5, 3.1.3.91), no gene assigned.
Subsystem: (32.3) Pyrimidine Nucleotide Biosynthesis: UTP and CTP dephosphorylation I

- H2O + dCMP → Phosphate + Deoxycytidine in the cytosol. 2'-Deoxycytidine 5'-monophosphate phosphohydrolase (EC 3.1.3.-, 3.1.3.5), no gene assigned.
Subsystem: (32.3) Pyrimidine Nucleotide Degradation

- H+ + H2O + Deoxycytidine → NH3 + Deoxyuridine in the cytosol. Deoxycytidine aminohydrolase (EC 3.5.4.14, 3.5.4.5), no gene assigned.
Subsystem: (32.3) Pyrimidine Nucleotide Degradation: pyrimidine deoxyribonucleosides salvage

- H+ + H2O + dCMP → NH3 + dUMP in the cytosol. dCMP aminohydrolase (EC 3.5.4.12), no gene assigned.
Subsystem: (32.3) Pyrimidine Nucleotide Degradation: pyrimidine deoxyribonucleotides biosynthesis from CTP

- Cytidine + GTP → H+ + CMP + GDP in the cytosol. GTP:cytidine 5'-phosphotransferase (EC 2.7.1.-, 2.7.1.48), no gene assigned.
- ATP + Cytidine → H+ + ADP + CMP in the cytosol. ATP:cytidine 5'-phosphotransferase (EC 2.7.1.-, 2.7.1.213, 2.7.1.48), no gene assigned.
Subsystem: (32.3) Pyrimidine Nucleotide Degradation: pyrimidine ribonucleosides salvage I

- H+ + H2O + Cytidine → NH3 + Uridine in the cytosol. Cytidine aminohydrolase (EC 3.5.4.5), no gene assigned.
Subsystem: (32.3) Pyrimidine Nucleotide Degradation: pyrimidine ribonucleosides salvage II

- ATP + Thiamin ⇌ AMP + TPP in the cytosol. ATP:thiamin pyrophosphotransferase (EC 2.7.6.2), no gene assigned.
Subsystem: (40) Vitamin B1: thiamine salvage IV (yeast)

- ATP + Riboflavin ⇌ H+ + ADP + FMN in the cytosol. ATP:riboflavin 5'-phosphotransferase (EC 2.7.1.26), no gene assigned.
- H+ + ATP + FMN → PPi + FAD in the cytosol. ATP:FMN adenylyltransferase (EC 2.7.7.2), no gene assigned.
Subsystem: (41) Vitamin B2: flavin biosynthesis III (fungi)

- H2O + Nicotinamide ribonucleotide → Phosphate + N-Ribosylnicotinamide in the cytosol. Nicotinamide ribonucleotide phosphohydrolase (EC 3.1.3.5), no gene assigned.
- H2O + Nicotinate ribonucleotide → Phosphate + Nicotinate D-ribonucleoside in the cytosol. Nicotinate D-ribonucleotide phosphohydrolase (EC 3.1.3.5), no gene assigned.
Subsystem: (42) Vitamin B3: NAD salvage pathway I

- H2O + ACP ⇌ H+ + Phosphopantetheine + apo-ACP in the cytosol. [Acyl-carrier-protein] 4'-pantetheine-phosphohydrolase (EC 3.1.4.14), no gene assigned.
Subsystem: (43) Vitamin B5: acyl carrier protein metabolism

- H+ + L-Aspartate → CO2 + beta-Alanine in the cytosol. L-Aspartate 1-carboxy-lyase (EC 4.1.1.11, 4.1.1.15), no gene assigned.
Subsystem: (09) beta-Alanine metabolism

- NADP + 5-10-Methylenetetrahydrofolate ⇌ NADPH + 5-10-Methenyltetrahydrofolate in the cytosol. 5,10-methylenetetrahydrofolate:NADP+ oxidoreductase (EC 1.5.1.5), no gene assigned.
- H2O + 5-10-Methenyltetrahydrofolate ⇌ H+ + 10-Formyltetrahydrofolate in the cytosol. 5,10-Methenyltetrahydrofolate 5-hydrolase(decyclizing) (EC 3.5.4.9), no gene assigned.
Subsystem: (46) Vitamin B9: formate assimilation into 5,10-methylenetetrahydrofolate

- L-Glutamine + Chorismate ⇌ L-Glutamate + ADC in the cytosol. chorismate:L-glutamine aminotransferase (EC 2.6.1.85), no gene assigned.
Subsystem: (47) Vitamin 10: 4-aminobenzoate biosynthesis

- S-Adenosyl-L-methionine + Demethylphylloquinone → H+ + S-Adenosyl-homocysteine + Vitamin K1 in the cytosol. rxn04674 (EC 2.1.1.163), no gene assigned.
Subsystem: (48) Vitamin K1

- H+ + trdox + NADPH → trdrd + NADP in the cytosol. TRDR (EC 1.6.4.5, 1.8.1.9), no gene assigned.
Subsystem: (51) Thioredoxin pathway

- UDP-glucose ⇌ UDP-galactose in the cytosol. UDPglucose 4-epimerase (EC 5.1.3.2), no gene assigned.
Subsystem: (62) D-galactose degradation I (Leloir pathway)

- ATP + D-Tagatose 6-phosphate ⇌ H+ + ADP + D-Tagatose 1,6-biphosphate in the cytosol. ATP:D-tagatose-6-phosphate 1-phosphotransferase (EC 2.7.1.11, 2.7.1.144, 2.7.1.56), no gene assigned.
Subsystem: (63) Tagatose degradation

- Glucose-1-phosphate ⇌ D-glucose-6-phosphate in the cytosol. alpha-D-Glucose 1-phosphate 1,6-phosphomutase (EC 5.4.2.2, 5.4.2.5), no gene assigned.
Subsystem: (68) UDP-glucose biosynthesis

- Farnesylfarnesylgeraniol + 4-Hydroxybenzoate → PPi + 3-Octaprenyl-4-hydroxybenzoate in the cytosol. Hydroxybenzoate octaprenyltransferase (EC 2.5.1.-, 2.5.1.39), no gene assigned.
- 8 Isopentenyldiphosphate + Farnesyldiphosphate → 8 PPi + Bactoprenyl diphosphate in the cytosol. Undecaprenyl diphosphate synthase (EC 2.5.1.31), no gene assigned.
Subsystem: (71) Isoprenoids

- D-mannose-6-phosphate ⇌ D-Mannose1-phosphate in the cytosol. D-Mannose 6-phosphate 1,6-phosphomutase (EC 5.4.2.8), no gene assigned.
- H+ + GTP + D-Mannose1-phosphate ⇌ PPi + GDP-mannose in the cytosol. GDP:D-mannose-1-phosphate guanylyltransferase (EC 2.7.7.22), no gene assigned.
Subsystem: (72) Glycosylation: GDP-mannose biosynthesis

- S-Adenosyl-L-methionine + 2-Demethylmenaquinone 8 → H+ + Menaquinone 8 + S-Adenosyl-homocysteine in the cytosol. S-adenosylmethione:2-demethylmenaquinone methyltransferase, no gene assigned.
Subsystem: (75) Menaquinone biosynthesis

- SHCHC → H2O + Succinylbenzoate in the cytosol. O-succinylbenzoate-CoA synthase (EC 4.2.1.113), no gene assigned.
Subsystem: 2-carboxy-1,4-naphthoquinol biosynthesis

- CTP + 1,2-didodecanoyl-sn-glycerol 3-phosphate ⇌ PPi + CDP-1,2-didodecanoylglycerol in the cytosol. CDP-diacylglycerol synthetase (n-C12:0) (EC 2.7.7.41), no gene assigned.
Subsystem: (80.3) CDP-diacylglycerol biosynthesis I

- H2O + Phosphatidylglycerophosphate dihexadecanoyl → Phosphate + Phosphatidylglycerol dihexadecanoyl in the cytosol. phosphatidylglycerol phosphate phosphatase (n-C16:0) (EC 3.1.3.27), no gene assigned.
Subsystem: (80) diacylglycerol and triacylglycerol- pa

- 2 Phosphatidylglycerol ⇌ Glycerol + Cardiolipin in the cytosol. cardiolipin synthase (EC 2.7.8.-), no gene assigned.
Subsystem: pg

- ribose-5-phosphate + Uracil → H2O + Pseudouridine 5'-phosphate in the cytosol. Uracil hydro-lyase (adding D-ribose 5-phosphate) (EC 3.2.-.-, 4.2.1.70), no gene assigned.
Subsystem: (94) pseudouridine degradation

- H2O + S-Adenosyl-homocysteine ⇌ Homocysteine + Adenosine in the cytosol. S-Adenosyl-L-homocysteine hydrolase (EC 3.3.1.1), no gene assigned. GF.2.1.1.163.menaQ
Subsystem: adenosyl degradation

- 2 Putrescine → NH3 + Homospermidine in the cytosol. Putrescine:putrescine 4-aminobutyltransferase (ammonia-forming) (EC 2.5.1.44), no gene assigned.
Subsystem: Degradation/Utilization/Assimilation

- H+ + Phosphate + Glycogen ⇌ Glucose-1-phosphate + glycogen(n-1) in the cytosol. cpd00155 phosphorylase, no gene assigned.
Subsystem: glycogen

- NADP + Protein dithiol ⇌ H+ + NADPH + Protein disulfide in the cytosol. NADPH:protein-disulfide oxidoreductase (EC 1.8.1.8), no gene assigned.
Subsystem: Other systems

- ATP + 2 D-Alanine → H+ + ADP + Phosphate + Ala-Ala in the cytosol. D-AlanineD-Alanine ligase (ADP-forming) (EC 6.3.2.4), no gene assigned.
Subsystem: Peptide

- ATP [cytosol] + H2O [cytosol] + Thiamin [extracellular space] → H+ [cytosol] + ADP [cytosol] + Phosphate [cytosol] + Thiamin [cytosol]. Thiamin-ABC transport (EC 7.6.2.p), no gene assigned. GF.4.3.3.7.lysine
Subsystem: thiamine

- H+ + ATP + L-Glutamate + tRNA-Glu → PPi + AMP + L-Glutamyl-tRNA-Glu in the cytosol. L-Glutamate:tRNA(Glu) ligase (AMP-forming) (EC 6.1.1.17, 6.1.1.24), no gene assigned.
Subsystem: (94) tRNA charging: Negative charged

- ATP + L-Arginine + ARG-tRNAs → PPi + AMP + Charged-ARG-tRNAs in the cytosol. ARGININE--TRNA-LIGASE-RXN (EC 6.1.1.19), no gene assigned.
Subsystem: (94) tRNA charging- Arg

- ATP + L-Histidine + HIS-tRNAs → PPi + AMP + Charged-HIS-tRNAs in the cytosol. HISTIDINE--TRNA-LIGASE-RXN (EC 6.1.1.21), no gene assigned.
Subsystem: (94) tRNA charging- His

- ATP + L-Lysine + LYS-tRNAs → PPi + AMP + Charged-LYS-tRNAs in the cytosol. L-lysine-transfer RNA ligase (EC 6.1.1.6), no gene assigned.
Subsystem: (94) tRNA charging- Lys

- ATP + L-Aspartate + tRNA(Asp) → PPi + AMP + L-Aspartyl-tRNA(Asp) in the cytosol. L-Aspartate:tRNA(Asp) ligase (AMP-forming) (EC 6.1.1.12, 6.1.1.23), no gene assigned.
Subsystem: (94) tRNA charging- Asp

- ATP + L-Glutamate + GLT-tRNAs → PPi + AMP + Charged-GLT-tRNAs in the cytosol. Glutamate--tRNA ligase (EC 6.1.1.17), no gene assigned.
Subsystem: (94) tRNA charging- Glu

- ATP + L-Serine + SER-tRNAs → PPi + AMP + Charged-SER-tRNAs in the cytosol. L-serine:tRNASer ligase (AMP-forming) (EC 6.1.1.11), no gene assigned.
Subsystem: (94) tRNA charging- Ser

- L-Threonine + ATP + THR-tRNAs → PPi + AMP + Charged-THR-tRNAs in the cytosol. L-threonine:tRNAThr ligase (AMP-forming) (EC 6.1.1.3), no gene assigned.
Subsystem: (94) tRNA charging- Thr

- ATP + L-Asparagine + ASN-tRNAs → PPi + AMP + Charged-ASN-tRNAs in the cytosol. ASPARAGINE--TRNA-LIGASE-RXN (EC 6.1.1.22), no gene assigned.
Subsystem: (94) tRNA charging- Asn

- ATP + L-Glutamine + GLN-tRNAs → PPi + AMP + Charged-GLN-tRNAs in the cytosol. GlnRS (EC 6.1.1.18), no gene assigned.
Subsystem: (94) tRNA charging- Gln

- ATP + L-Cysteine + CYS-tRNAs → PPi + AMP + Charged-CYS-tRNAs in the cytosol. CYSTEINE--TRNA-LIGASE-RXN (EC 6.1.1.16), no gene assigned.
Subsystem: (94) tRNA charging- Cys

- Glycine + ATP + GLY-tRNAs → PPi + AMP + Charged-GLY-tRNAs in the cytosol. GLYCINE--TRNA-LIGASE-RXN (EC 6.1.1.14), no gene assigned.
Subsystem: (94) tRNA charging- Gly

- ATP + L-Proline + PRO-tRNAs → PPi + AMP + Charged-PRO-tRNAs in the cytosol. L-proline:tRNAPro ligase (AMP-forming) (EC 6.1.1.15), no gene assigned.
Subsystem: (94) tRNA charging- Pro

- ATP + L-Alanine + ALA-tRNAs → PPi + AMP + Charged-ALA-tRNAs in the cytosol. ALANINE--TRNA-LIGASE-RXN (EC 6.1.1.7), no gene assigned.
Subsystem: (94) tRNA charging- Ala

- ATP + L-Valine + VAL-tRNAs → PPi + AMP + Charged-VAL-tRNAs in the cytosol. L-valine:tRNAVal ligase (AMP-forming) (EC 6.1.1.9), no gene assigned.
Subsystem: (94) tRNA charging- Val

- ATP + L-Isoleucine + ILE-tRNAs → PPi + AMP + Charged-ILE-tRNAs in the cytosol. ISOLEUCINE--TRNA-LIGASE-RXN (EC 6.1.1.5), no gene assigned.
Subsystem: (94) tRNA charging- Ile

- ATP + L-Leucine + LEU-tRNAs → PPi + AMP + Charged-LEU-tRNAs in the cytosol. L-leucine:tRNALeu ligase (AMP-forming) (EC 6.1.1.4), no gene assigned.
Subsystem: (94) tRNA charging- Leu

- ATP + L-Methionine + MET-tRNAs → PPi + AMP + Charged-MET-tRNAs in the cytosol. L-methionine:tRNAMet ligase (AMP-forming) (EC 6.1.1.10), no gene assigned.
Subsystem: (94) tRNA charging- Met

- ATP + L-Phenylalanine + PHE-tRNAs → PPi + AMP + Charged-PHE-tRNAs in the cytosol. L-phenylalanine:tRNAPhe ligase (AMP-forming) (EC 6.1.1.20), no gene assigned.
Subsystem: (94) tRNA charging- Phe

- ATP + L-Tyrosine + TYR-tRNAs → PPi + AMP + Charged-TYR-tRNAs in the cytosol. L-tyrosine:tRNATyr ligase (AMP-forming) (EC 6.1.1.1), no gene assigned.
Subsystem: (94) tRNA charging- Tyr

- ATP + L-Tryptophan + TRP-tRNAs → PPi + AMP + Charged-TRP-tRNAs in the cytosol. L-tryptophan-tRNATrp ligase (AMP-forming) (EC 6.1.1.2), no gene assigned.
Subsystem: (94) tRNA charging- Trp